Escherichia_coli_O157:H7_str._Sakai_Metacyc (JunGeng/Microbiota-D3), a genome-scale metabolic model of Escherichia coli O157:H7 str. Sakai: subsystems with one or two reactions (part 1 of 6)

autoinducer CAI-1 biosynthesis
1. CAI-1 synthase (RXN-16242)
   tridecane-3,4-dione + NADPH + H+ -> CAI-1 + NADP+  (system)
   Genes: yciK

diacylglycerol and triacylglycerol biosynthesis
1. glycerol-3-phosphate-O-acyltransferase;acyl-CoA:sn-glycerol-3-phosphate 1-O-acyltransferase;glycerol-3-phosphate O-acyltransferase;glycerol-3-phosphate acyltransferase (RXN-1381), EC 2.3.1.15
   ACYL-COA + sn-glycerol 3-phosphate -> ACYL-SN-GLYCEROL-3P + CoA  (system)
   Genes: plsB
2. lysophosphatidate acyltransferase;acyl-CoA:1-acyl-sn-glycerol-3-phosphate 2-O-acyltransferase;1-acyl-sn-glycerol-3-phosphate acyltransferase gamma;1-acyl-sn-glycerol-3-phosphate acyltransferase epsilon;1-acyl-sn-glycerol-3-phosphate acyl transferase;1-acyl-sn-glycerol-3-phosphate acyltransferase delta;1-acyl-sn-glycerol-3-phosphate acyltransferase beta;1-acyl-sn-glycero-3-phosphate acyltransferase (RXN-1623), EC 2.3.1.51
   ACYL-COA + ACYL-SN-GLYCEROL-3P -> CoA + 1-acyl-2-hexadecenoyl-sn-glycero-3-phosphate  (system)
   Genes: plsC

hydrogen sulfide biosynthesis II (mammalian)
1. L-cysteine desulfhydrase;L-cysteine desulfidase (LCYSDESULF-RXN), EC 4.4.1.1, 4.4.1.28
   L-cysteine + H2O -> ammonium + hydrogen sulfide + pyruvate  (system)
   Genes: malY or cysK or cysM or metC or yhaM or tnaA

L-lactaldehyde degradation (anaerobic)
1. L-1,2-propanediol oxidoreductase;L-lactaldehyde reductase (LACTALDREDUCT-RXN), EC 1.1.1.77
   NAD+ + (S)-propane-1,2-diol <-> (S)-lactaldehyde + NADH + H+  (system)
   Genes: eutG or fucO

methylglyoxal degradation V
1. NADPH-dependent methylglyoxal reductase;methylglyoxal reductase (NADPH-dependent) (1.1.1.283-RXN), EC 1.1.1.283
   methylglyoxal + NADPH + H+ -> (S)-lactaldehyde + NADP+  (system)
   Genes: ECs_0335 or ECs_0338
2. lactaldehyde dehydrogenase;NAD+ L-lactaldehyde dehydrogenase (LACTALDDEHYDROG-RXN), EC 1.2.1.22
   (S)-lactaldehyde + NAD+ + H2O -> (S)-lactate + NADH + 2 H+  (system)
   Genes: aldA

lactate biosynthesis (archaea)
1. L-fuculose-phosphate aldolase;L-fuculose-1-phosphate aldolase (FUCPALDOL-RXN), EC 4.1.2.17
   L-fuculose 1-phosphate -> glycerone phosphate + (S)-lactaldehyde  (system)
   Genes: fucA
2. lactaldehyde dehydrogenase;NAD+ L-lactaldehyde dehydrogenase (LACTALDDEHYDROG-RXN), EC 1.2.1.22
   (S)-lactaldehyde + NAD+ + H2O -> (S)-lactate + NADH + 2 H+  (system)
   Genes: aldA

L-lactaldehyde degradation (aerobic)
1. lactaldehyde dehydrogenase;NAD+ L-lactaldehyde dehydrogenase (LACTALDDEHYDROG-RXN), EC 1.2.1.22
   (S)-lactaldehyde + NAD+ + H2O -> (S)-lactate + NADH + 2 H+  (system)
   Genes: aldA
2. L-lactate dehydrogenase (L-LACTDEHYDROGFMN-RXN)
   ETR-Quinones + (S)-lactate -> ETR-Quinols + pyruvate  (system)
   Genes: lldD
   Evidence: PMID 15911532

pyruvate fermentation to propanoate II (acrylate pathway)
1. lactate CoA-transferase;(R)-lactate-CoA transferase (LACCOA-RXN), EC 2.8.3.1
   (R)-lactate + propanoyl-CoA <-> (R)-lactoyl-CoA + propanoate  (system)
   Genes: ydiF
2. propionate CoA-transferase;propanoate-CoA transferase (PROPIONATE-COA-TRANSFERASE-RXN), EC 2.8.3.1
   acetyl-CoA + propanoate <-> acetate + propanoyl-CoA  (system)
   Genes: ydiF

L-rhamnose degradation III
1. L-rhamnoate dehydratase;L-rhamnonate dehydratase (L-RHAMNONATE-DEHYDRATASE-RXN), EC 4.2.1.90
   L-rhamnonate -> 2-dehydro-3-deoxy-L-rhamnonate + H2O  (system)
   Genes: rhmD

UDP-N-acetyl-D-galactosamine biosynthesis III
1. phosphohexose isomerase;phosphoglucose isomerase;glucose-6-phosphate isomerase;Glucose-6-phosphate isomerase;glucose 6-phosphate isomerase (PGLUCISOM-RXN), EC 5.3.1.9
   D-glucose-6-phosphate <-> beta-D-fructofuranose 6-phosphate  (system)
   Genes: pgi
2. glutamine:fructose-6-phosphate amidotransferase;D-glucosamine-6-phosphate synthase;glutaminemdashfructose-6-phosphate transaminase;glucosamine:fructose-6-phosphate aminotransferase;L-glutaminemdashD-fructose-6-phosphate aminotransferase;glucosamine-fructose-6-phosphate aminotransferase (L-GLN-FRUCT-6-P-AMINOTRANS-RXN), EC 2.6.1.16
   beta-D-fructofuranose 6-phosphate + L-glutamine <-> D-Glucosamine phosphate + L-glutamate  (system)
   Genes: glmS

CMP-legionaminate biosynthesis I
1. glutamine:fructose-6-phosphate amidotransferase;D-glucosamine-6-phosphate synthase;glutaminemdashfructose-6-phosphate transaminase;glucosamine:fructose-6-phosphate aminotransferase;L-glutaminemdashD-fructose-6-phosphate aminotransferase;glucosamine-fructose-6-phosphate aminotransferase (L-GLN-FRUCT-6-P-AMINOTRANS-RXN), EC 2.6.1.16
   beta-D-fructofuranose 6-phosphate + L-glutamine <-> D-Glucosamine phosphate + L-glutamate  (system)
   Genes: glmS
2. phosphoglucosamine mutase (5.4.2.10-RXN), EC 5.4.2.10
   D-Glucosamine phosphate <-> alpha-D-glucosamine 1-phosphate  (system)
   Genes: glmM

L-glutamate degradation V (via hydroxyglutarate)
1. 2-oxoglutarate reductase;2-oxoglutarate reductase ((R)-2-hydroxyglutarate-forming) (KETOGLUTREDUCT-RXN), EC 1.1.1.399
   NAD+ + (R)-2-hydroxyglutarate <-> 2-oxoglutarate + NADH + H+  (system)
   Genes: serA
2. acetyl-CoA C-acetyltransferase;acetoacetyl-CoA thiolase;acetyl-CoA acetyltransferase;acetoacetyl-CoA beta-ketothiolase (ACETYL-COA-ACETYLTRANSFER-RXN), EC 2.3.1.9
   2 acetyl-CoA <-> acetoacetyl-CoA + CoA  (system)
   Genes: yqeF

Entner-Doudoroff shunt
1. phosphogluconate dehydratase (PGLUCONDEHYDRAT-RXN), EC 4.2.1.12
   D-gluconate 6-phosphate -> 2-dehydro-3-deoxy-D-gluconate 6-phosphate + H2O  (system)
   Genes: edd
2. 2-dehydro-3-deoxy-D-gluconate-6-phosphate aldolase;2-keto-3-deoxygluconate 6-phosphate aldolase;2-dehydro-3-deoxy-phosphogluconate aldolase;2-dehydro-3-deoxy-D-gluconate-6-phosphate D-glyceraldehyde-3-phosphate-lyase (pyruvate-forming) (KDPGALDOL-RXN), EC 4.1.2.55, 4.1.2.14
   2-dehydro-3-deoxy-D-gluconate 6-phosphate -> D-glyceraldehyde 3-phosphate + pyruvate  (system)
   Genes: eda

D-glucosaminate degradation
1. 2-dehydro-3-deoxy-D-gluconate-6-phosphate aldolase;2-keto-3-deoxygluconate 6-phosphate aldolase;2-dehydro-3-deoxy-phosphogluconate aldolase;2-dehydro-3-deoxy-D-gluconate-6-phosphate D-glyceraldehyde-3-phosphate-lyase (pyruvate-forming) (KDPGALDOL-RXN), EC 4.1.2.55, 4.1.2.14
   2-dehydro-3-deoxy-D-gluconate 6-phosphate -> D-glyceraldehyde 3-phosphate + pyruvate  (system)
   Genes: eda

Kdo transfer to lipid IVA I
1. lipid IVA (2-6) 3-deoxy-D-manno-octulosonic acid transferase (KDOTRANS-RXN), EC 2.4.99.12
   CMP-3-deoxy-beta-D-manno-octulosonate + lipid IVA -> CMP + alpha-Kdo-(2rarr6)-lipid IVA + H+  (system)
   Genes: waaA
2. (KDO)-lipid IVA (2-4) 3-deoxy-D-manno-octulosonic acid transferase;KDO transferase (KDOTRANS2-RXN), EC 2.4.99.13
   CMP-3-deoxy-beta-D-manno-octulosonate + alpha-Kdo-(2rarr6)-lipid IVA -> CMP + alpha-Kdo-(2->4)-alpha-Kdo-(2->6)-lipid IVA + H+  (system)
   Genes: waaA

Kdo transfer to lipid IVA II
1. lipid IVA (2-6) 3-deoxy-D-manno-octulosonic acid transferase (KDOTRANS-RXN), EC 2.4.99.12
   CMP-3-deoxy-beta-D-manno-octulosonate + lipid IVA -> CMP + alpha-Kdo-(2rarr6)-lipid IVA + H+  (system)
   Genes: waaA

salicylate biosynthesis I
1. isochorismate synthase;vibriobactin-specific isochorismate synthase (ISOCHORSYN-RXN), EC 5.4.4.2
   chorismate <-> isochorismate  (system)
   Genes: entC or menF

2,3-dihydroxybenzoate biosynthesis
1. isochorismate synthase;vibriobactin-specific isochorismate synthase (ISOCHORSYN-RXN), EC 5.4.4.2
   chorismate <-> isochorismate  (system)
   Genes: entC or menF
2. 2,3-dihydro-2,3-dihydroxybenzoate dehydrogenase (DHBDEHYD-RXN), EC 1.3.1.28
   (2S,3S)-2,3-dihydroxy-2,3-dihydrobenzoate + NAD+ -> 2,3-dihydroxybenzoate + NADH + H+  (system)
   Genes: entA

mono-trans, poly-cis decaprenyl phosphate biosynthesis
1. isopentenyl-diphosphate Delta-isomerase;isopentenyl-diphosphate delta-isomerase;isopentenyl diphosphate isomerase;isopentenyl pyrophosphate isomerase;IPP isomerase (IPPISOM-RXN), EC 5.3.3.2
   isopentenyl diphosphate <-> dimethylallyl diphosphate  (system)
   Genes: idi
2. geranyl pyrophosphate synthase;dimethylallyltransferase;geranylpyrophosphate synthase;geranyl diphosphate synthase;dimethylallyltranstransferase (GPPSYN-RXN), EC 2.5.1.1
   dimethylallyl diphosphate + isopentenyl diphosphate -> geranyl diphosphate + diphosphate  (system)
   Genes: ispA

mevalonate pathway III (archaea)
1. isopentenyl-diphosphate Delta-isomerase;isopentenyl-diphosphate delta-isomerase;isopentenyl diphosphate isomerase;isopentenyl pyrophosphate isomerase;IPP isomerase (IPPISOM-RXN), EC 5.3.3.2
   isopentenyl diphosphate <-> dimethylallyl diphosphate  (system)
   Genes: idi
2. acetyl-CoA C-acetyltransferase;acetoacetyl-CoA thiolase;acetyl-CoA acetyltransferase;acetoacetyl-CoA beta-ketothiolase (ACETYL-COA-ACETYLTRANSFER-RXN), EC 2.3.1.9
   2 acetyl-CoA <-> acetoacetyl-CoA + CoA  (system)
   Genes: yqeF

mevalonate pathway I
1. isopentenyl-diphosphate Delta-isomerase;isopentenyl-diphosphate delta-isomerase;isopentenyl diphosphate isomerase;isopentenyl pyrophosphate isomerase;IPP isomerase (IPPISOM-RXN), EC 5.3.3.2
   isopentenyl diphosphate <-> dimethylallyl diphosphate  (system)
   Genes: idi
2. acetyl-CoA C-acetyltransferase;acetoacetyl-CoA thiolase;acetyl-CoA acetyltransferase;acetoacetyl-CoA beta-ketothiolase (ACETYL-COA-ACETYLTRANSFER-RXN), EC 2.3.1.9
   2 acetyl-CoA <-> acetoacetyl-CoA + CoA  (system)
   Genes: yqeF

isoprene biosynthesis II (engineered)
1. isopentenyl-diphosphate Delta-isomerase;isopentenyl-diphosphate delta-isomerase;isopentenyl diphosphate isomerase;isopentenyl pyrophosphate isomerase;IPP isomerase (IPPISOM-RXN), EC 5.3.3.2
   isopentenyl diphosphate <-> dimethylallyl diphosphate  (system)
   Genes: idi
2. acetyl-CoA C-acetyltransferase;acetoacetyl-CoA thiolase;acetyl-CoA acetyltransferase;acetoacetyl-CoA beta-ketothiolase (ACETYL-COA-ACETYLTRANSFER-RXN), EC 2.3.1.9
   2 acetyl-CoA <-> acetoacetyl-CoA + CoA  (system)
   Genes: yqeF

mevalonate pathway II (archaea)
1. isopentenyl-diphosphate Delta-isomerase;isopentenyl-diphosphate delta-isomerase;isopentenyl diphosphate isomerase;isopentenyl pyrophosphate isomerase;IPP isomerase (IPPISOM-RXN), EC 5.3.3.2
   isopentenyl diphosphate <-> dimethylallyl diphosphate  (system)
   Genes: idi
2. acetyl-CoA C-acetyltransferase;acetoacetyl-CoA thiolase;acetyl-CoA acetyltransferase;acetoacetyl-CoA beta-ketothiolase (ACETYL-COA-ACETYLTRANSFER-RXN), EC 2.3.1.9
   2 acetyl-CoA <-> acetoacetyl-CoA + CoA  (system)
   Genes: yqeF

enterobactin biosynthesis
1. phosphopantetheinyl transferase (RXN-15889), EC 2.7.8.7
   Myosin light chain + CoA -> adenosine 3',5'-bisphosphate + ACP + H+  (system)
   Genes: entD
2. phosphopantetheinyl transferase (ENTDB-RXN), EC 2.7.8.7
   Myosin light chain + CoA -> adenosine 3',5'-bisphosphate + ACP + H+  (system)
   Genes: entD

[2Fe-2S] iron-sulfur cluster biosynthesis
1. cysteine desulfurase;L-cysteine desulfurase (RXN-15881), EC 2.8.1.7
   L-cysteine + -Cys- -> L-alanine + 3-disulfanylalanine residue  (system)
   Genes: iscS

L-threonine biosynthesis
1. homoserine kinase (HOMOSERKIN-RXN), EC 2.7.1.39
   ATP + L-homoserine -> ADP + O-phospho-L-homoserine + H+  (system)
   Genes: thrB
2. threonine synthase (THRESYN-RXN), EC 4.2.3.1
   O-phospho-L-homoserine + H2O -> phosphate + L-threonine  (system)
   Genes: thrC

L-methionine biosynthesis III
1. cob(I)alamin-dependent methionine synthase (HOMOCYSMETB12-RXN), EC 2.1.1.13
   5-METHYL-THF-GLU-N + L-homocysteine -> L-methionine + H4PteGlun  (system)
   Genes: metH
2. cobalamin-independent homocysteine transmethylase;cobalamin-independent methionine synthase;5-methyltetrahydropteroyltriglutamate:homocysteine S-methyltransferase;homocysteine methyltransferase (HOMOCYSMET-RXN), EC 2.1.1.14
   5-methyltetrahydropteroyl tri-L-glutamate + L-homocysteine <-> tetrahydropteroyl tri-L-glutamate + L-methionine  (system)
   Genes: metE

L-methionine salvage from L-homocysteine
1. cob(I)alamin-dependent methionine synthase (HOMOCYSMETB12-RXN), EC 2.1.1.13
   5-METHYL-THF-GLU-N + L-homocysteine -> L-methionine + H4PteGlun  (system)
   Genes: metH

S-adenosyl-L-methionine cycle II
1. cobalamin-independent homocysteine transmethylase;cobalamin-independent methionine synthase;5-methyltetrahydropteroyltriglutamate:homocysteine S-methyltransferase;homocysteine methyltransferase (HOMOCYSMET-RXN), EC 2.1.1.14
   5-methyltetrahydropteroyl tri-L-glutamate + L-homocysteine <-> tetrahydropteroyl tri-L-glutamate + L-methionine  (system)
   Genes: metE
2. methionine adenosyltransferase;S-adenosylmethionine synthetase;S-adenosylmethionine synthase (S-ADENMETSYN-RXN), EC 2.5.1.6
   ATP + L-methionine + H2O -> diphosphate + phosphate + S-Adenosyl-L-methionine  (system)
   Genes: metK

fructoselysine and psicoselysine degradation
1. fructoselysine 6-phosphate deglycase (RXN0-963)
   N6-(6-phospho-D-fructosyl)-L-lysine + H2O -> beta-D-glucose 6-phosphate + L-lysine  (system)
   Genes: frlB
2. fructoselysine 3-epimerase (RXN0-4841), EC 5.1.3.41
   N6-(D-fructosyl)-L-lysine <-> N6-(D-psicosyl)-L-lysine  (system)
   Genes: frlC

1,2-propanediol biosynthesis from lactate (engineered)
1. (S)-lactaldehyde reductase (RXN-15744), EC 1.1.1.55
   (S)-lactaldehyde + NADPH + H+ -> NADP+ + (S)-propane-1,2-diol  (system)
   Genes: yahK
2. (R)-lactaldehyde reductase (RXN-15743)
   (R)-lactaldehyde + NADPH + H+ -> (R)-propane-1,2-diol + NADP+  (system)
   Genes: yahK

theophylline degradation
1. xanthine:NAD+ oxidoreductase;xanthine dehydrogenase (RXN0-901), EC 1.17.1.4
   NAD+ + H2O + xanthine <-> NADH + H+ + urate  (system)
   Genes: xdhA or xdhB or xdhC

caffeine degradation III (bacteria, via demethylation)
1. xanthine:NAD+ oxidoreductase;xanthine dehydrogenase (RXN0-901), EC 1.17.1.4
   NAD+ + H2O + xanthine <-> NADH + H+ + urate  (system)
   Genes: xdhA or xdhB or xdhC

heme a biosynthesis
1. heme o synthase;heme O synthase (HEMEOSYN-RXN), EC 2.5.1.141
   (2E,6E)-farnesyl diphosphate + ferroheme b + H2O -> ferroheme o + diphosphate  (system)
   Genes: cyoE

6-hydroxymethyl-dihydropterin diphosphate biosynthesis V (Pyrococcus)
1. 2-amino-4-hydroxy-6-hydroxymethyldihydropteridine pyrophosphokinase;ATP:2-amino-4-hydroxy-6-hydroxymethyl-7,8-dihydropteridine 6-diphosphotransferase;2-amino-4-hydroxy-6-hydroxymethyldihydropteridine diphosphokinase;6-hydroxymethyl-7,8-dihydropterin pyrophosphokinase (H2PTERIDINEPYROPHOSPHOKIN-RXN), EC 2.7.6.3
   6-(hydroxymethyl)-7,8-dihydropterin + ATP -> AMP + (7,8-dihydropterin-6-yl)methyl diphosphate + H+  (system)
   Genes: folK

6-hydroxymethyl-dihydropterin diphosphate biosynthesis IV (Plasmodium)
1. 2-amino-4-hydroxy-6-hydroxymethyldihydropteridine pyrophosphokinase;ATP:2-amino-4-hydroxy-6-hydroxymethyl-7,8-dihydropteridine 6-diphosphotransferase;2-amino-4-hydroxy-6-hydroxymethyldihydropteridine diphosphokinase;6-hydroxymethyl-7,8-dihydropterin pyrophosphokinase (H2PTERIDINEPYROPHOSPHOKIN-RXN), EC 2.7.6.3
   6-(hydroxymethyl)-7,8-dihydropterin + ATP -> AMP + (7,8-dihydropterin-6-yl)methyl diphosphate + H+  (system)
   Genes: folK
2. GTP cyclohydrolase;GTP cyclohydrolase I (GTP-CYCLOHYDRO-I-RXN), EC 3.5.4.16
   GTP + H2O -> 7,8-dihydroneopterin 3'-triphosphate + formate + H+  (system)
   Genes: folE

6-hydroxymethyl-dihydropterin diphosphate biosynthesis II (Methanocaldococcus)
1. dihydroneopterin aldolase;7,8-dihydroneopterin aldolase (H2NEOPTERINALDOL-RXN), EC 4.1.2.25
   7,8-dihydroneopterin -> 6-(hydroxymethyl)-7,8-dihydropterin + glycolaldehyde  (system)
   Genes: folB
2. 2-amino-4-hydroxy-6-hydroxymethyldihydropteridine pyrophosphokinase;ATP:2-amino-4-hydroxy-6-hydroxymethyl-7,8-dihydropteridine 6-diphosphotransferase;2-amino-4-hydroxy-6-hydroxymethyldihydropteridine diphosphokinase;6-hydroxymethyl-7,8-dihydropterin pyrophosphokinase (H2PTERIDINEPYROPHOSPHOKIN-RXN), EC 2.7.6.3
   6-(hydroxymethyl)-7,8-dihydropterin + ATP -> AMP + (7,8-dihydropterin-6-yl)methyl diphosphate + H+  (system)
   Genes: folK

tetrahydromethanopterin biosynthesis
1. dihydroneopterin aldolase;7,8-dihydroneopterin aldolase (H2NEOPTERINALDOL-RXN), EC 4.1.2.25
   7,8-dihydroneopterin -> 6-(hydroxymethyl)-7,8-dihydropterin + glycolaldehyde  (system)
   Genes: folB
2. chorismate lyase (CHORPYRLY-RXN), EC 4.1.3.40
   chorismate -> 4-Hydroxybenzoate + pyruvate  (system)
   Genes: ubiC

guanine and guanosine salvage
1. guanosine phosphorylase (RXN0-5199), EC 2.4.2.15, 2.4.2.1
   guanosine + phosphate <-> guanine + alpha-D-ribose-1-phosphate  (system)
   Genes: yaiE or deoD
2. guanine phosphoribosyltransferase (GUANPRIBOSYLTRAN-RXN), EC 2.4.2.8
   guanine + 5-phospho-alpha-D-ribose 1-diphosphate -> GMP + diphosphate  (system)
   Genes: hpt or gpt

guanine and guanosine salvage II
1. guanine phosphoribosyltransferase (GUANPRIBOSYLTRAN-RXN), EC 2.4.2.8
   guanine + 5-phospho-alpha-D-ribose 1-diphosphate -> GMP + diphosphate  (system)
   Genes: hpt or gpt

guanine and guanosine salvage III
1. guanosine kinase (GUANOSINEKIN-RXN), EC 2.7.1.73
   ATP + guanosine -> ADP + GMP + H+  (system)
   Genes: gsk

drosopterin and aurodrosopterin biosynthesis
1. GTP cyclohydrolase;GTP cyclohydrolase I (GTP-CYCLOHYDRO-I-RXN), EC 3.5.4.16
   GTP + H2O -> 7,8-dihydroneopterin 3'-triphosphate + formate + H+  (system)
   Genes: folE

threo-tetrahydrobiopterin biosynthesis
1. GTP cyclohydrolase;GTP cyclohydrolase I (GTP-CYCLOHYDRO-I-RXN), EC 3.5.4.16
   GTP + H2O -> 7,8-dihydroneopterin 3'-triphosphate + formate + H+  (system)
   Genes: folE

erythro-tetrahydrobiopterin biosynthesis II
1. GTP cyclohydrolase;GTP cyclohydrolase I (GTP-CYCLOHYDRO-I-RXN), EC 3.5.4.16
   GTP + H2O -> 7,8-dihydroneopterin 3'-triphosphate + formate + H+  (system)
   Genes: folE

erythro-tetrahydrobiopterin biosynthesis I
1. GTP cyclohydrolase;GTP cyclohydrolase I (GTP-CYCLOHYDRO-I-RXN), EC 3.5.4.16
   GTP + H2O -> 7,8-dihydroneopterin 3'-triphosphate + formate + H+  (system)
   Genes: folE

glutathionylspermidine biosynthesis
1. glutathionylspermidine synthetase (GSPSYN-RXN), EC 6.3.1.9, 6.3.1.8
   ATP + glutathione + spermidine -> ADP + glutathionylspermidine + H+ + phosphate  (system)
   Genes: gss or ygiC

glutathione-mediated detoxification II
1. glutathione S-transferase;glutathione transferase (GSHTRAN-RXN), EC 2.5.1.18
   glutathione + RX -> Halide + R-S-G  (system)
   Genes: ECs_3028

glutathione-mediated detoxification I
1. glutathione S-transferase;glutathione transferase (GSHTRAN-RXN), EC 2.5.1.18
   glutathione + RX -> Halide + R-S-G  (system)
   Genes: ECs_3028
2. 2-iminopropanoate deaminase (RXN-15127), EC 3.5.99.10
   2-iminopropanoate + H2O -> ammonium + pyruvate  (system)
   Genes: tdcF or ridA

tRNA-uridine 2-thiolation (yeast mitochondria)
1. 5-carboxymethylaminomethyluridineuridine-[tRNA] synthase;5-carboxymethylaminomethyluridine-tRNA synthase (RXN0-7068)
   an oxidized electron carrier + glycine + GTP + (-)CH2H4folate + H2O + a tRNA uridine34 -> DIHYDROFOLATE-GLU-N + A(H2) + GDP + 2 H+ + phosphate + 5-carbo-me-ami-me-ur-34-tRNALeu  (system)
   Genes: mnmG
2. cysteine desulfurase;L-cysteine:[protein cysteine] sulfurtransferase (RXN0-308)
   L-cysteine + -Cys- -> L-alanine + C15812  (system)
   Genes: iscS

5-(carboxymethoxy)uridine biosynthesis
1. carboxy-S-adenosyl-L-methionine synthase (RXN0-7066)
   prephenate + S-Adenosyl-L-methionine -> S-adenosyl-S-carboxymethyl-L-homocystein + 3-phenyl-2-oxopropanoate + H2O  (system)
   Genes: cmoA
2. tRNA U34 carboxymethyltransferase (RXN0-7067)
   5-HYDROXYU34-TRNA + S-adenosyl-S-carboxymethyl-L-homocystein -> 5-oxyacetylU34-tRNA + S-adenosyl-L-homocysteine + H+  (system)
   Genes: cmoB

ipsdienol biosynthesis
1. geranyl pyrophosphate synthase;dimethylallyltransferase;geranylpyrophosphate synthase;geranyl diphosphate synthase;dimethylallyltranstransferase (GPPSYN-RXN), EC 2.5.1.1
   dimethylallyl diphosphate + isopentenyl diphosphate -> geranyl diphosphate + diphosphate  (system)
   Genes: ispA

(3R)-linalool biosynthesis
1. geranyl pyrophosphate synthase;dimethylallyltransferase;geranylpyrophosphate synthase;geranyl diphosphate synthase;dimethylallyltranstransferase (GPPSYN-RXN), EC 2.5.1.1
   dimethylallyl diphosphate + isopentenyl diphosphate -> geranyl diphosphate + diphosphate  (system)
   Genes: ispA

stellatic acid biosynthesis
1. geranyl pyrophosphate synthase;dimethylallyltransferase;geranylpyrophosphate synthase;geranyl diphosphate synthase;dimethylallyltranstransferase (GPPSYN-RXN), EC 2.5.1.1
   dimethylallyl diphosphate + isopentenyl diphosphate -> geranyl diphosphate + diphosphate  (system)
   Genes: ispA
2. farnesyl diphosphate synthase;omega,E,E-farnesyl diphosphate synthase;farnesyl pyrophosphate synthase (FPPSYN-RXN), EC 2.5.1.10
   isopentenyl diphosphate + geranyl diphosphate -> (2E,6E)-farnesyl diphosphate + diphosphate  (system)
   Genes: ispA

viridicatumtoxin biosynthesis
1. geranyl pyrophosphate synthase;dimethylallyltransferase;geranylpyrophosphate synthase;geranyl diphosphate synthase;dimethylallyltranstransferase (GPPSYN-RXN), EC 2.5.1.1
   dimethylallyl diphosphate + isopentenyl diphosphate -> geranyl diphosphate + diphosphate  (system)
   Genes: ispA
2. 5-hydroxy-desmethylanthrotainin 8-O-methyltransferase (RXN-16581)
   5-hydroxy-desmethylanthrotainin + S-Adenosyl-L-methionine -> S-adenosyl-L-homocysteine + 5-hydroxyanthrotainin + H+  (system)
   Genes: ECs_1656
   Evidence: PMID 20534346

linalool biosynthesis I
1. geranyl pyrophosphate synthase;dimethylallyltransferase;geranylpyrophosphate synthase;geranyl diphosphate synthase;dimethylallyltranstransferase (GPPSYN-RXN), EC 2.5.1.1
   dimethylallyl diphosphate + isopentenyl diphosphate -> geranyl diphosphate + diphosphate  (system)
   Genes: ispA

(3S)-linalool biosynthesis
1. geranyl pyrophosphate synthase;dimethylallyltransferase;geranylpyrophosphate synthase;geranyl diphosphate synthase;dimethylallyltranstransferase (GPPSYN-RXN), EC 2.5.1.1
   dimethylallyl diphosphate + isopentenyl diphosphate -> geranyl diphosphate + diphosphate  (system)
   Genes: ispA

geranyl diphosphate biosynthesis
1. geranyl pyrophosphate synthase;dimethylallyltransferase;geranylpyrophosphate synthase;geranyl diphosphate synthase;dimethylallyltranstransferase (GPPSYN-RXN), EC 2.5.1.1
   dimethylallyl diphosphate + isopentenyl diphosphate -> geranyl diphosphate + diphosphate  (system)
   Genes: ispA

allantoin degradation IV (anaerobic)
1. ureidoglycolate dehydrogenase (RXN0-7024), EC 1.1.1.350
   (S)-ureidoglycolate + NAD+ -> N-carbamoyl-2-oxoglycine + NADH + H+  (system)
   Genes: allD
2. carbamate phosphorylase;carbamate kinase (RXN-14196)
   ATP + carbamate <-> ADP + carbamoyl phosphate  (system)
   Genes: ybcF or yqeA

L-ascorbate degradation IV
1. 2-keto-L-gulonate reductase (RXN0-7021)
   2-keto-L-gulonate + NADPH + H+ -> L-idonate + NADP+  (system)
   Genes: ghrB
   Evidence: PMID 10427017

L-ascorbate biosynthesis VI (engineered pathway)
1. 2,5-didehydrogluconate reductase (2-keto-L-gulonate forming);2,5-diketo-D-gluconate reductase (RXN0-7020), EC 1.1.1.346
   2,5-didehydro-D-gluconate + NADPH + H+ -> 2-keto-L-gulonate + NADP+  (system)
   Genes: dkgB or dkgA
   Evidence: PMID 3597405, 10427017, 9618487
2. glucose dehydrogenase;D-glucose dehydrogenase (RXN0-6373), EC 1.1.5.2
   D-Glucose + UQ -> D-glucono-1,5-lactone + UQH2  (system)
   Genes: gcd

proline to cytochrome bo oxidase electron transfer
1. proline dehydrogenase (RXN0-7008), EC 1.5.5.2
   L-proline + UQ -> (S)-1-pyrroline-5-carboxylate + H+ + UQH2  (system)
   Genes: putA
2. ubiquinol oxidase (H+-transporting) (RXN0-5268)
   oxygen + 2 UQH2 -> 2 UQ + 2 H2O  (system)
   Genes: cyoD or cyoC or cyoB or cyoA

folate polyglutamylation
1. serine hydroxymethyltransferase;5,10-methylenetetrahydrofolate:glycine hydroxymethyltransferase (GLYOHMETRANS-RXN), EC 2.1.2.1
   L-serine + H4PteGlun <-> glycine + (-)CH2H4folate + H2O  (system)
   Genes: glyA

glycine betaine degradation II (mammalian)
1. serine hydroxymethyltransferase;5,10-methylenetetrahydrofolate:glycine hydroxymethyltransferase (GLYOHMETRANS-RXN), EC 2.1.2.1
   L-serine + H4PteGlun <-> glycine + (-)CH2H4folate + H2O  (system)
   Genes: glyA

glycine biosynthesis I
1. serine hydroxymethyltransferase;5,10-methylenetetrahydrofolate:glycine hydroxymethyltransferase (GLYOHMETRANS-RXN), EC 2.1.2.1
   L-serine + H4PteGlun <-> glycine + (-)CH2H4folate + H2O  (system)
   Genes: glyA

glycine betaine degradation I
1. serine hydroxymethyltransferase;5,10-methylenetetrahydrofolate:glycine hydroxymethyltransferase (GLYOHMETRANS-RXN), EC 2.1.2.1
   L-serine + H4PteGlun <-> glycine + (-)CH2H4folate + H2O  (system)
   Genes: glyA
2. 2-iminopropanoate deaminase (RXN-15127), EC 3.5.99.10
   2-iminopropanoate + H2O -> ammonium + pyruvate  (system)
   Genes: tdcF or ridA

chitobiose degradation
1. chitin disaccharide deacetylase (RXN0-7001), EC 3.5.1.105
   N,N'-diacetylchitobiose 6'-phosphate + H2O -> acetate + N-monoacetylchitobiose 6'-phosphate  (system)
   Genes: chbG
2. monoacetylchitobiose-6-phosphate hydrolase (RXN0-7002), EC 3.2.1.86
   N-monoacetylchitobiose 6'-phosphate + H2O -> GLUM + N-Acetyl-D-glucosamine 6-phosphate  (system)
   Genes: chbF or glvA

glycerophosphodiester degradation
1. glycerophosphodiester phosphodiesterase;glycerophosphodiesterase;glycerophosphoryl diester phosphodiesterase;phosphatidylglycerol phospholipase C (GLYCPDIESTER-RXN), EC 3.1.4.46
   Glycerophosphodiesters + H2O -> Alcohols + sn-glycerol 3-phosphate + H+  (system)
   Genes: glpQ or ugpQ

ethylene glycol degradation
1. glycolaldehyde reductase (GLYCOLALDREDUCT-RXN), EC 1.1.1.77
   ethylene glycol + NAD+ <-> glycolaldehyde + NADH + H+  (system)
   Genes: fucO
2. glycolaldehyde dehydrogenase (GLYCOLALD-DEHYDROG-RXN), EC 1.2.1.21
   glycolaldehyde + NAD+ + H2O -> glycolate + NADH + 2 H+  (system)
   Genes: aldA

glycerol degradation I
1. glycerol kinase (GLYCEROL-KIN-RXN), EC 2.7.1.30
   ATP + glycerol <-> ADP + sn-glycerol 3-phosphate + H+  (system)
   Genes: glpK

glycerol degradation V
1. glycerol dehydrogenase (GLYCDEH-RXN), EC 1.1.1.6
   glycerol + NAD+ <-> dihydroxyacetone + NADH + H+  (system)
   Genes: ybdH or gldA
2. dihydroxyacetone kinase (2.7.1.121-RXN), EC 2.7.1.121
   dihydroxyacetone + phosphoenolpyruvate -> glycerone phosphate + pyruvate  (system)
   Genes: dhaM or dhaL or dhaK

glycerol degradation II
1. glycerol dehydrogenase (GLYCDEH-RXN), EC 1.1.1.6
   glycerol + NAD+ <-> dihydroxyacetone + NADH + H+  (system)
   Genes: ybdH or gldA

curcumin degradation
1. NADPH-dependent curcumin reductase (RXN0-6676)
   curcumin + NADPH + H+ -> dihydrocurcumin + NADP+  (system)
   Genes: curA
   Evidence: PMID 21467222
2. NADPH-dependent dihydrocurcumin reductase (RXN0-6677)
   dihydrocurcumin + NADPH + H+ -> tetrahydrocurcumin + NADP+  (system)
   Genes: curA
   Evidence: PMID 21467222

L-Ndelta-acetylornithine biosynthesis
1. glutamate 5-kinase;gamma-glutamyl kinase (GLUTKIN-RXN), EC 2.7.2.11
   ATP + L-glutamate -> ADP + gamma-L-glutamyl 5-phosphate  (system)
   Genes: proB
2. glutamate-5-semialdehyde dehydrogenase;gamma-glutamyl phosphate reductase (GLUTSEMIALDEHYDROG-RXN), EC 1.2.1.41
   gamma-L-glutamyl 5-phosphate + NADPH + H+ -> L-glutamate-5-semialdehyde + NADP+ + phosphate  (system)
   Genes: proA

L-ornithine biosynthesis II
1. glutamate 5-kinase;gamma-glutamyl kinase (GLUTKIN-RXN), EC 2.7.2.11
   ATP + L-glutamate -> ADP + gamma-L-glutamyl 5-phosphate  (system)
   Genes: proB
2. glutamate-5-semialdehyde dehydrogenase;gamma-glutamyl phosphate reductase (GLUTSEMIALDEHYDROG-RXN), EC 1.2.1.41
   gamma-L-glutamyl 5-phosphate + NADPH + H+ -> L-glutamate-5-semialdehyde + NADP+ + phosphate  (system)
   Genes: proA

nitrate reduction V (assimilatory)
1. glutamate dehydrogenase 1 (NADP-dependent);glutamate dehydrogenase 2 (NADP-dependent);glutamate dehydrogenase (NADP-dependent);L-glutamate:NADP+ oxidoreductase (deaminating) (GLUTDEHYD-RXN), EC 1.4.1.4
   L-glutamate + NADP+ + H2O <-> 2-oxoglutarate + ammonium + NADPH + H+  (system)
   Genes: gdhA or aegA or aegA or gltB or gltD
2. glutamine synthetase;L-glutamine synthetase;cytosolic glutamine synthetase (GLUTAMINESYN-RXN), EC 6.3.1.2
   ammonium + ATP + L-glutamate -> ADP + L-glutamine + H+ + phosphate  (system)
   Genes: glnA

nitrate reduction VI (assimilatory)
1. glutamate dehydrogenase 1 (NADP-dependent);glutamate dehydrogenase 2 (NADP-dependent);glutamate dehydrogenase (NADP-dependent);L-glutamate:NADP+ oxidoreductase (deaminating) (GLUTDEHYD-RXN), EC 1.4.1.4
   L-glutamate + NADP+ + H2O <-> 2-oxoglutarate + ammonium + NADPH + H+  (system)
   Genes: gdhA or aegA or aegA or gltB or gltD
2. glutamine synthetase;L-glutamine synthetase;cytosolic glutamine synthetase (GLUTAMINESYN-RXN), EC 6.3.1.2
   ammonium + ATP + L-glutamate -> ADP + L-glutamine + H+ + phosphate  (system)
   Genes: glnA

L-glutamate biosynthesis III
1. glutamate dehydrogenase 1 (NADP-dependent);glutamate dehydrogenase 2 (NADP-dependent);glutamate dehydrogenase (NADP-dependent);L-glutamate:NADP+ oxidoreductase (deaminating) (GLUTDEHYD-RXN), EC 1.4.1.4
   L-glutamate + NADP+ + H2O <-> 2-oxoglutarate + ammonium + NADPH + H+  (system)
   Genes: gdhA or aegA or aegA or gltB or gltD

L-glutamate degradation IX (via 4-aminobutanoate)
1. glutamate decarboxylase B;glutamate decarboxylase A (GLUTDECARBOX-RXN), EC 4.1.1.15
   L-glutamate + H+ -> 4-aminobutanoate + CO2  (system)
   Genes: gadA or gadA_2

ergothioneine biosynthesis I (bacteria)
1. gamma-glutamylcysteine synthetase;glutamatemdashcysteine ligase;glutamate-cysteine ligase;glutamate--cysteine ligase (GLUTCYSLIG-RXN), EC 6.3.2.2
   ATP + L-cysteine + L-glutamate -> ADP + gamma-L-glutamyl-L-cysteine + H+ + phosphate  (system)
   Genes: gshA

homoglutathione biosynthesis
1. gamma-glutamylcysteine synthetase;glutamatemdashcysteine ligase;glutamate-cysteine ligase;glutamate--cysteine ligase (GLUTCYSLIG-RXN), EC 6.3.2.2
   ATP + L-cysteine + L-glutamate -> ADP + gamma-L-glutamyl-L-cysteine + H+ + phosphate  (system)
   Genes: gshA

glutathione biosynthesis
1. gamma-glutamylcysteine synthetase;glutamatemdashcysteine ligase;glutamate-cysteine ligase;glutamate--cysteine ligase (GLUTCYSLIG-RXN), EC 6.3.2.2
   ATP + L-cysteine + L-glutamate -> ADP + gamma-L-glutamyl-L-cysteine + H+ + phosphate  (system)
   Genes: gshA
2. glutathione synthetase (GLUTATHIONE-SYN-RXN), EC 6.3.2.3
   ATP + glycine + gamma-L-glutamyl-L-cysteine -> ADP + glutathione + H+ + phosphate  (system)
   Genes: gshB

glutathione-peroxide redox reactions
1. glutathione reductase (GLUTATHIONE-REDUCT-NADPH-RXN), EC 1.8.1.7
   NADPH + glutathione disulfide + H+ -> 2 glutathione + NADP+  (system)
   Genes: gor
2. glutathione peroxidase (GLUTATHIONE-PEROXIDASE-RXN), EC 1.11.1.9
   2 glutathione + hydrogen peroxide -> glutathione disulfide + 2 H2O  (system)
   Genes: btuE

ammonia assimilation cycle I
1. glutamine synthetase;L-glutamine synthetase;cytosolic glutamine synthetase (GLUTAMINESYN-RXN), EC 6.3.1.2
   ammonium + ATP + L-glutamate -> ADP + L-glutamine + H+ + phosphate  (system)
   Genes: glnA

ammonia assimilation cycle II
1. glutamine synthetase;L-glutamine synthetase;cytosolic glutamine synthetase (GLUTAMINESYN-RXN), EC 6.3.1.2
   ammonium + ATP + L-glutamate -> ADP + L-glutamine + H+ + phosphate  (system)
   Genes: glnA

L-glutamine biosynthesis I
1. glutamine synthetase;L-glutamine synthetase;cytosolic glutamine synthetase (GLUTAMINESYN-RXN), EC 6.3.1.2
   ammonium + ATP + L-glutamate -> ADP + L-glutamine + H+ + phosphate  (system)
   Genes: glnA

nitrate reduction II (assimilatory)
1. glutamine synthetase;L-glutamine synthetase;cytosolic glutamine synthetase (GLUTAMINESYN-RXN), EC 6.3.1.2
   ammonium + ATP + L-glutamate -> ADP + L-glutamine + H+ + phosphate  (system)
   Genes: glnA

elloramycin biosynthesis
1. 8-demethyltetracenomycin C rhamnosyltransferase (RXN-15406), EC 2.4.1.331
   8-demethyltetracenomycin C + dTDP-beta-L-rhamnose -> 8-demethyl-8-alpha-L-rhamnosyl-tetracenomycin C + H+ + dTDP  (system)
   Genes: ECs_1370
   Evidence: PMID 11376004

L-glutamine degradation I
1. glutaminase;glutaminase B (GLUTAMIN-RXN), EC 3.5.1.38, 3.5.1.2
   L-glutamine + H2O -> ammonium + L-glutamate  (system)
   Genes: glsA or asnB or glsB

beta-D-glucuronide and D-glucuronate degradation
1. D-glucuronate isomerase (GLUCUROISOM-RXN), EC 5.3.1.12
   aldehydo-D-glucuronate <-> (2S,3S,4S)-2,3,4,6-tetrahydroxy-5-oxohexanoate  (system)
   Genes: uxaC
2. beta-glucuronidase;beta-D-glucuronidase (BETA-GLUCURONID-RXN), EC 3.2.1.31
   Beta-D-Glucuronides + H2O -> Alcohols + Glucuronate  (system)
   Genes: uidA

cytidylyl molybdenum cofactor biosynthesis
1. molybdenum cofactor cytidylyltransferase (RXN0-6254), EC 2.7.7.76
   MoO2-molybdopterin cofactor + CTP + H+ -> cytidylyl molybdenum cofactor + diphosphate  (system)
   Genes: mocA

chitin degradation I (archaea)
1. glucosamine 6-phosphate isomerase;glucosamine-6-phosphate deaminase (GLUCOSAMINE-6-P-DEAMIN-RXN), EC 3.5.99.6
   alpha-D-glucosamine 6-phosphate + H2O <-> ammonium + beta-D-fructofuranose 6-phosphate  (system)
   Genes: nagB

N-acetylglucosamine degradation I
1. glucosamine 6-phosphate isomerase;glucosamine-6-phosphate deaminase (GLUCOSAMINE-6-P-DEAMIN-RXN), EC 3.5.99.6
   alpha-D-glucosamine 6-phosphate + H2O <-> ammonium + beta-D-fructofuranose 6-phosphate  (system)
   Genes: nagB
2. N-acetylglucosamine-6-phosphate deacetylase (NAG6PDEACET-RXN), EC 3.5.1.25
   N-Acetyl-D-glucosamine 6-phosphate + H2O -> acetate + D-Glucosamine phosphate  (system)
   Genes: nagA

D-gluconate degradation
1. D-gluconate kinase;gluconokinase (GLUCONOKIN-RXN), EC 2.7.1.12
   ATP + D-gluconate -> ADP + D-gluconate 6-phosphate + H+  (system)
   Genes: gntK

L-idonate degradation
1. D-gluconate kinase;gluconokinase (GLUCONOKIN-RXN), EC 2.7.1.12
   ATP + D-gluconate -> ADP + D-gluconate 6-phosphate + H+  (system)
   Genes: gntK